pcSecYeast_NG (edkerk/pcSecYeastSpecies): Reactions with no subsystem (part 57 of 121)
Organism: Saccharomyces cerevisiae S288C
21536 reactions and 874 genes.

12477. r_YLR167W_subunit_degradation
   197 H2O + 197 ATP + YLR167W_subunit => 197 H+ + 197 phosphate + 7 L-glutamate + 2 L-methionine + 6 L-alanine + 6 L-glutamine + 197 ADP + 8 L-aspartate + 11 L-glycine + 8 L-arginine + 5 L-asparagine + 8 L-serine + 4 L-cysteine + 5 L-histidine + 8 L-isoleucine + 4 L-proline + 11 L-threonine + 6 L-tyrosine + 14 L-leucine + 25 L-lysine + 3 L-phenylalanine + 12 L-valine  (cytoplasm)

12478. r_YLR175W_subunit_degradation
   627 H2O + 627 ATP + YLR175W_subunit => 627 H+ + 627 phosphate + 48 L-glutamate + 11 L-methionine + 27 L-alanine + 13 L-glutamine + 627 ADP + 31 L-aspartate + 29 L-glycine + 27 L-arginine + 14 L-asparagine + 36 L-serine + 9 L-cysteine + 8 L-histidine + 23 L-isoleucine + 17 L-proline + 22 L-threonine + 6 L-tryptophan + 14 L-tyrosine + 44 L-leucine + 65 L-lysine + 5 L-phenylalanine + 35 L-valine  (cytoplasm)

12479. r_YLR186W_subunit_degradation
   327 H2O + 327 ATP + YLR186W_subunit => 327 H+ + 327 phosphate + 11 L-glutamate + 7 L-methionine + 16 L-alanine + 8 L-glutamine + 327 ADP + 20 L-aspartate + 14 L-glycine + 13 L-arginine + 9 L-asparagine + 19 L-serine + 6 L-cysteine + 6 L-histidine + 17 L-isoleucine + 13 L-proline + 11 L-threonine + L-tryptophan + 5 L-tyrosine + 28 L-leucine + 22 L-lysine + 6 L-phenylalanine + 21 L-valine  (cytoplasm)

12480. r_YLR197W_subunit_degradation
   655 H2O + 655 ATP + YLR197W_subunit => 655 H+ + 655 phosphate + 46 L-glutamate + 8 L-methionine + 44 L-alanine + 19 L-glutamine + 655 ADP + 33 L-aspartate + 25 L-glycine + 18 L-arginine + 25 L-asparagine + 37 L-serine + 4 L-cysteine + 8 L-histidine + 29 L-isoleucine + 13 L-proline + 14 L-threonine + 2 L-tryptophan + 15 L-tyrosine + 53 L-leucine + 71 L-lysine + 18 L-phenylalanine + 23 L-valine  (cytoplasm)

12481. r_YLR221C_subunit_degradation
   286 H2O + 286 ATP + YLR221C_subunit => 286 H+ + 286 phosphate + 29 L-glutamate + 5 L-methionine + 13 L-alanine + 4 L-glutamine + 286 ADP + 19 L-aspartate + 11 L-glycine + 9 L-arginine + 17 L-asparagine + 24 L-serine + 2 L-histidine + 16 L-isoleucine + 5 L-proline + 6 L-threonine + 3 L-tyrosine + 18 L-leucine + 25 L-lysine + 6 L-phenylalanine + 9 L-valine  (cytoplasm)

12482. r_YLR222C_subunit_degradation
   1062 H2O + 1062 ATP + YLR222C_subunit => 1062 H+ + 1062 phosphate + 49 L-glutamate + 18 L-methionine + 49 L-alanine + 31 L-glutamine + 1062 ADP + 60 L-aspartate + 49 L-glycine + 24 L-arginine + 44 L-asparagine + 66 L-serine + 13 L-cysteine + 19 L-histidine + 72 L-isoleucine + 24 L-proline + 51 L-threonine + 14 L-tryptophan + 21 L-tyrosine + 90 L-leucine + 58 L-lysine + 21 L-phenylalanine + 45 L-valine  (cytoplasm)

12483. r_YLR276C_subunit_degradation
   772 H2O + 772 ATP + YLR276C_subunit => 772 H+ + 772 phosphate + 45 L-glutamate + 8 L-methionine + 27 L-alanine + 32 L-glutamine + 772 ADP + 34 L-aspartate + 29 L-glycine + 26 L-arginine + 31 L-asparagine + 33 L-serine + 5 L-cysteine + 13 L-histidine + 38 L-isoleucine + 22 L-proline + 28 L-threonine + 20 L-tyrosine + 69 L-leucine + 70 L-lysine + 25 L-phenylalanine + 40 L-valine  (cytoplasm)

12484. r_YLR336C_subunit_degradation
   1168 H2O + 1168 ATP + YLR336C_subunit => 1168 H+ + 1168 phosphate + 75 L-glutamate + 20 L-methionine + 50 L-alanine + 24 L-glutamine + 1168 ADP + 77 L-aspartate + 42 L-glycine + 49 L-arginine + 58 L-asparagine + 95 L-serine + 5 L-cysteine + 12 L-histidine + 66 L-isoleucine + 19 L-proline + 27 L-threonine + 9 L-tryptophan + 27 L-tyrosine + 90 L-leucine + 90 L-lysine + 37 L-phenylalanine + 28 L-valine  (cytoplasm)

12485. r_YLR409C_subunit_degradation
   1220 H2O + 1220 ATP + YLR409C_subunit => 1220 H+ + 1220 phosphate + 51 L-glutamate + 18 L-methionine + 53 L-alanine + 31 L-glutamine + 1220 ADP + 61 L-aspartate + 67 L-glycine + 50 L-arginine + 43 L-asparagine + 90 L-serine + 8 L-cysteine + 24 L-histidine + 64 L-isoleucine + 28 L-proline + 63 L-threonine + 10 L-tryptophan + 23 L-tyrosine + 82 L-leucine + 63 L-lysine + 50 L-phenylalanine + 61 L-valine  (cytoplasm)

12486. r_YLR430W_subunit_degradation
   2900 H2O + 2900 ATP + YLR430W_subunit => 2900 H+ + 2900 phosphate + 138 L-glutamate + 43 L-methionine + 134 L-alanine + 84 L-glutamine + 2900 ADP + 133 L-aspartate + 87 L-glycine + 110 L-arginine + 145 L-asparagine + 210 L-serine + 31 L-cysteine + 42 L-histidine + 146 L-isoleucine + 108 L-proline + 110 L-threonine + 19 L-tryptophan + 63 L-tyrosine + 211 L-leucine + 188 L-lysine + 102 L-phenylalanine + 128 L-valine  (cytoplasm)

12487. r_YLR449W_subunit_degradation
   509 H2O + 509 ATP + YLR449W_subunit => 509 H+ + 509 phosphate + 54 L-glutamate + 7 L-methionine + 19 L-alanine + 10 L-glutamine + 509 ADP + 40 L-aspartate + 26 L-glycine + 12 L-arginine + 15 L-asparagine + 30 L-serine + L-cysteine + 3 L-histidine + 19 L-isoleucine + 22 L-proline + 18 L-threonine + L-tryptophan + 12 L-tyrosine + 24 L-leucine + 47 L-lysine + 9 L-phenylalanine + 24 L-valine  (cytoplasm)

12488. r_YML074C_subunit_degradation
   534 H2O + 534 ATP + YML074C_subunit => 534 H+ + 534 phosphate + 73 L-glutamate + 9 L-methionine + 18 L-alanine + 12 L-glutamine + 534 ADP + 45 L-aspartate + 28 L-glycine + 12 L-arginine + 10 L-asparagine + 22 L-serine + 3 L-histidine + 24 L-isoleucine + 24 L-proline + 17 L-threonine + L-tryptophan + 10 L-tyrosine + 22 L-leucine + 48 L-lysine + 11 L-phenylalanine + 23 L-valine  (cytoplasm)

12489. r_YML093W_subunit_degradation
   1168 H2O + 1168 ATP + YML093W_subunit => 1168 H+ + 1168 phosphate + 113 L-glutamate + 27 L-methionine + 53 L-alanine + 40 L-glutamine + 1168 ADP + 89 L-aspartate + 38 L-glycine + 56 L-arginine + 63 L-asparagine + 74 L-serine + 11 L-histidine + 38 L-isoleucine + 25 L-proline + 39 L-threonine + 7 L-tryptophan + 12 L-tyrosine + 59 L-leucine + 99 L-lysine + 18 L-phenylalanine + 39 L-valine  (cytoplasm)

12490. r_YMR049C_subunit_degradation
   1049 H2O + 1049 ATP + YMR049C_subunit => 1049 H+ + 1049 phosphate + 74 L-glutamate + 14 L-methionine + 43 L-alanine + 19 L-glutamine + 1049 ADP + 72 L-aspartate + 41 L-glycine + 38 L-arginine + 41 L-asparagine + 64 L-serine + 5 L-cysteine + 19 L-histidine + 53 L-isoleucine + 48 L-proline + 40 L-threonine + 14 L-tryptophan + 27 L-tyrosine + 67 L-leucine + 69 L-lysine + 19 L-phenylalanine + 41 L-valine  (cytoplasm)

12491. r_YMR093W_subunit_degradation
   666 H2O + 666 ATP + YMR093W_subunit => 666 H+ + 666 phosphate + 24 L-glutamate + 9 L-methionine + 35 L-alanine + 24 L-glutamine + 666 ADP + 27 L-aspartate + 24 L-glycine + 33 L-arginine + 27 L-asparagine + 52 L-serine + 5 L-cysteine + 15 L-histidine + 24 L-isoleucine + 22 L-proline + 35 L-threonine + 7 L-tryptophan + 15 L-tyrosine + 47 L-leucine + 31 L-lysine + 20 L-phenylalanine + 38 L-valine  (cytoplasm)

12492. r_YMR128W_subunit_degradation
   1647 H2O + 1647 ATP + YMR128W_subunit => 1647 H+ + 1647 phosphate + 128 L-glutamate + 34 L-methionine + 58 L-alanine + 47 L-glutamine + 1647 ADP + 81 L-aspartate + 69 L-glycine + 69 L-arginine + 60 L-asparagine + 87 L-serine + 10 L-cysteine + 25 L-histidine + 81 L-isoleucine + 64 L-proline + 66 L-threonine + 6 L-tryptophan + 35 L-tyrosine + 98 L-leucine + 123 L-lysine + 56 L-phenylalanine + 71 L-valine  (cytoplasm)

12493. r_YMR229C_subunit_degradation
   2247 H2O + 2247 ATP + YMR229C_subunit => 2247 H+ + 2247 phosphate + 144 L-glutamate + 13 L-methionine + 97 L-alanine + 43 L-glutamine + 2247 ADP + 128 L-aspartate + 88 L-glycine + 66 L-arginine + 83 L-asparagine + 162 L-serine + 12 L-cysteine + 31 L-histidine + 131 L-isoleucine + 50 L-proline + 98 L-threonine + 11 L-tryptophan + 34 L-tyrosine + 159 L-leucine + 181 L-lysine + 69 L-phenylalanine + 130 L-valine  (cytoplasm)

12494. r_YMR290C_subunit_degradation
   656 H2O + 656 ATP + YMR290C_subunit => 656 H+ + 656 phosphate + 33 L-glutamate + 10 L-methionine + 34 L-alanine + 22 L-glutamine + 656 ADP + 24 L-aspartate + 31 L-glycine + 28 L-arginine + 23 L-asparagine + 29 L-serine + 5 L-cysteine + 8 L-histidine + 34 L-isoleucine + 26 L-proline + 35 L-threonine + L-tryptophan + 14 L-tyrosine + 53 L-leucine + 45 L-lysine + 24 L-phenylalanine + 27 L-valine  (cytoplasm)

12495. r_YNL002C_subunit_degradation
   418 H2O + 418 ATP + YNL002C_subunit => 418 H+ + 418 phosphate + 34 L-glutamate + 3 L-methionine + 21 L-alanine + 10 L-glutamine + 418 ADP + 13 L-aspartate + 14 L-glycine + 25 L-arginine + 21 L-asparagine + 22 L-serine + 2 L-cysteine + 4 L-histidine + 29 L-isoleucine + 10 L-proline + 16 L-threonine + 4 L-tyrosine + 30 L-leucine + 33 L-lysine + 11 L-phenylalanine + 21 L-valine  (cytoplasm)

12496. r_YNL061W_subunit_degradation
   803 H2O + 803 ATP + YNL061W_subunit => 803 H+ + 803 phosphate + 73 L-glutamate + 12 L-methionine + 52 L-alanine + 19 L-glutamine + 803 ADP + 49 L-aspartate + 31 L-glycine + 33 L-arginine + 28 L-asparagine + 35 L-serine + 7 L-cysteine + 10 L-histidine + 31 L-isoleucine + 27 L-proline + 31 L-threonine + L-tryptophan + 16 L-tyrosine + 48 L-leucine + 57 L-lysine + 26 L-phenylalanine + 33 L-valine  (cytoplasm)

12497. r_YNL075W_subunit_degradation
   377 H2O + 377 ATP + YNL075W_subunit => 377 H+ + 377 phosphate + 21 L-glutamate + 6 L-methionine + 19 L-alanine + 17 L-glutamine + 377 ADP + 19 L-aspartate + 13 L-glycine + 27 L-arginine + 13 L-asparagine + 15 L-serine + 2 L-cysteine + 9 L-histidine + 15 L-isoleucine + 12 L-proline + 15 L-threonine + L-tryptophan + 7 L-tyrosine + 29 L-leucine + 18 L-lysine + 13 L-phenylalanine + 20 L-valine  (cytoplasm)

12498. r_YNL182C_subunit_degradation
   721 H2O + 721 ATP + YNL182C_subunit => 721 H+ + 721 phosphate + 34 L-glutamate + 8 L-methionine + 25 L-alanine + 31 L-glutamine + 721 ADP + 31 L-aspartate + 33 L-glycine + 15 L-arginine + 42 L-asparagine + 48 L-serine + 10 L-cysteine + 12 L-histidine + 41 L-isoleucine + 17 L-proline + 36 L-threonine + 3 L-tryptophan + 18 L-tyrosine + 62 L-leucine + 37 L-lysine + 17 L-phenylalanine + 36 L-valine  (cytoplasm)

12499. r_YNL227C_subunit_degradation
   767 H2O + 767 ATP + YNL227C_subunit => 767 H+ + 767 phosphate + 64 L-glutamate + 8 L-methionine + 33 L-alanine + 19 L-glutamine + 767 ADP + 51 L-aspartate + 18 L-glycine + 24 L-arginine + 40 L-asparagine + 42 L-serine + 6 L-cysteine + 10 L-histidine + 24 L-isoleucine + 11 L-proline + 33 L-threonine + 6 L-tryptophan + 24 L-tyrosine + 45 L-leucine + 83 L-lysine + 23 L-phenylalanine + 27 L-valine  (cytoplasm)

12500. r_YNR038W_subunit_degradation
   817 H2O + 817 ATP + YNR038W_subunit => 817 H+ + 817 phosphate + 41 L-glutamate + 10 L-methionine + 33 L-alanine + 29 L-glutamine + 817 ADP + 34 L-aspartate + 22 L-glycine + 22 L-arginine + 49 L-asparagine + 68 L-serine + 5 L-cysteine + 11 L-histidine + 49 L-isoleucine + 27 L-proline + 43 L-threonine + 2 L-tryptophan + 16 L-tyrosine + 75 L-leucine + 45 L-lysine + 22 L-phenylalanine + 27 L-valine  (cytoplasm)

12501. r_YNR053C_subunit_degradation
   631 H2O + 631 ATP + YNR053C_subunit => 631 H+ + 631 phosphate + 38 L-glutamate + 7 L-methionine + 27 L-alanine + 20 L-glutamine + 631 ADP + 28 L-aspartate + 31 L-glycine + 34 L-arginine + 18 L-asparagine + 31 L-serine + 5 L-cysteine + 10 L-histidine + 30 L-isoleucine + 23 L-proline + 26 L-threonine + 8 L-tryptophan + 12 L-tyrosine + 40 L-leucine + 53 L-lysine + 16 L-phenylalanine + 30 L-valine  (cytoplasm)

12502. r_YNR054C_subunit_degradation
   410 H2O + 410 ATP + YNR054C_subunit => 410 H+ + 410 phosphate + 37 L-glutamate + 6 L-methionine + 16 L-alanine + 18 L-glutamine + 410 ADP + 23 L-aspartate + 16 L-glycine + 17 L-arginine + 18 L-asparagine + 26 L-serine + L-cysteine + 5 L-histidine + 18 L-isoleucine + 7 L-proline + 12 L-threonine + 2 L-tryptophan + 6 L-tyrosine + 20 L-leucine + 44 L-lysine + 11 L-phenylalanine + 14 L-valine  (cytoplasm)

12503. r_YOL010W_subunit_degradation
   477 H2O + 477 ATP + YOL010W_subunit => 477 H+ + 477 phosphate + 24 L-glutamate + 9 L-methionine + 22 L-alanine + 9 L-glutamine + 477 ADP + 15 L-aspartate + 33 L-glycine + 16 L-arginine + 13 L-asparagine + 31 L-serine + 4 L-cysteine + 5 L-histidine + 40 L-isoleucine + 18 L-proline + 19 L-threonine + 4 L-tryptophan + 9 L-tyrosine + 29 L-leucine + 29 L-lysine + 13 L-phenylalanine + 26 L-valine  (cytoplasm)

12504. r_YOL041C_subunit_degradation
   596 H2O + 596 ATP + YOL041C_subunit => 596 H+ + 596 phosphate + 47 L-glutamate + 5 L-methionine + 35 L-alanine + 13 L-glutamine + 596 ADP + 29 L-aspartate + 20 L-glycine + 27 L-arginine + 21 L-asparagine + 38 L-serine + 4 L-cysteine + 7 L-histidine + 24 L-isoleucine + 13 L-proline + 27 L-threonine + L-tryptophan + 7 L-tyrosine + 28 L-leucine + 70 L-lysine + 18 L-phenylalanine + 26 L-valine  (cytoplasm)

12505. r_YOL077C_subunit_degradation
   378 H2O + 378 ATP + YOL077C_subunit => 378 H+ + 378 phosphate + 22 L-glutamate + 6 L-methionine + 15 L-alanine + 14 L-glutamine + 378 ADP + 14 L-aspartate + 13 L-glycine + 16 L-arginine + 19 L-asparagine + 23 L-serine + 2 L-cysteine + 9 L-histidine + 18 L-isoleucine + 14 L-proline + 8 L-threonine + 2 L-tryptophan + 10 L-tyrosine + 28 L-leucine + 29 L-lysine + 13 L-phenylalanine + 17 L-valine  (cytoplasm)

12506. r_YOL144W_subunit_degradation
   629 H2O + 629 ATP + YOL144W_subunit => 629 H+ + 629 phosphate + 51 L-glutamate + 11 L-methionine + 18 L-alanine + 19 L-glutamine + 629 ADP + 41 L-aspartate + 20 L-glycine + 26 L-arginine + 43 L-asparagine + 27 L-serine + 4 L-cysteine + 11 L-histidine + 18 L-isoleucine + 14 L-proline + 20 L-threonine + 9 L-tryptophan + 9 L-tyrosine + 36 L-leucine + 55 L-lysine + 27 L-phenylalanine + 26 L-valine  (cytoplasm)

12507. r_YOR004W_subunit_degradation
   330 H2O + 330 ATP + YOR004W_subunit => 330 H+ + 330 phosphate + 15 L-glutamate + 5 L-methionine + 14 L-alanine + 12 L-glutamine + 330 ADP + 11 L-aspartate + 10 L-glycine + 19 L-arginine + 17 L-asparagine + 22 L-serine + 5 L-cysteine + 5 L-histidine + 10 L-isoleucine + 13 L-proline + 13 L-threonine + 6 L-tyrosine + 20 L-leucine + 34 L-lysine + 5 L-phenylalanine + 19 L-valine  (cytoplasm)

12508. r_YOR048C_subunit_degradation
   1307 H2O + 1307 ATP + YOR048C_subunit => 1307 H+ + 1307 phosphate + 77 L-glutamate + 27 L-methionine + 58 L-alanine + 40 L-glutamine + 1307 ADP + 60 L-aspartate + 51 L-glycine + 60 L-arginine + 83 L-asparagine + 63 L-serine + 10 L-cysteine + 21 L-histidine + 55 L-isoleucine + 55 L-proline + 39 L-threonine + 14 L-tryptophan + 42 L-tyrosine + 83 L-leucine + 70 L-lysine + 44 L-phenylalanine + 55 L-valine  (cytoplasm)

12509. r_YOR078W_subunit_degradation
   278 H2O + 278 ATP + YOR078W_subunit => 278 H+ + 278 phosphate + 24 L-glutamate + 2 L-methionine + 12 L-alanine + 13 L-glutamine + 278 ADP + 20 L-aspartate + 6 L-glycine + 14 L-arginine + 8 L-asparagine + 26 L-serine + 4 L-histidine + 8 L-isoleucine + 4 L-proline + 11 L-threonine + L-tryptophan + 2 L-tyrosine + 17 L-leucine + 28 L-lysine + 3 L-phenylalanine + 12 L-valine  (cytoplasm)

12510. r_YOR206W_subunit_degradation
   923 H2O + 923 ATP + YOR206W_subunit => 923 H+ + 923 phosphate + 70 L-glutamate + 17 L-methionine + 39 L-alanine + 32 L-glutamine + 923 ADP + 33 L-aspartate + 24 L-glycine + 32 L-arginine + 38 L-asparagine + 60 L-serine + 5 L-cysteine + 9 L-histidine + 43 L-isoleucine + 23 L-proline + 42 L-threonine + 5 L-tryptophan + 21 L-tyrosine + 72 L-leucine + 77 L-lysine + 32 L-phenylalanine + 37 L-valine  (cytoplasm)

12511. r_YOR272W_subunit_degradation
   598 H2O + 598 ATP + YOR272W_subunit => 598 H+ + 598 phosphate + 22 L-glutamate + 6 L-methionine + 21 L-alanine + 17 L-glutamine + 598 ADP + 37 L-aspartate + 26 L-glycine + 23 L-arginine + 23 L-asparagine + 51 L-serine + 4 L-cysteine + 12 L-histidine + 32 L-isoleucine + 15 L-proline + 34 L-threonine + 7 L-tryptophan + 14 L-tyrosine + 41 L-leucine + 33 L-lysine + 10 L-phenylalanine + 33 L-valine  (cytoplasm)

12512. r_YOR287C_subunit_degradation
   390 H2O + 390 ATP + YOR287C_subunit => 390 H+ + 390 phosphate + 40 L-glutamate + 9 L-methionine + 6 L-alanine + 14 L-glutamine + 390 ADP + 27 L-aspartate + 8 L-glycine + 24 L-arginine + 14 L-asparagine + 24 L-serine + 7 L-histidine + 12 L-isoleucine + 8 L-proline + 9 L-threonine + L-tryptophan + 8 L-tyrosine + 21 L-leucine + 46 L-lysine + 13 L-phenylalanine + 10 L-valine  (cytoplasm)

12513. r_YOR294W_subunit_degradation
   263 H2O + 263 ATP + YOR294W_subunit => 263 H+ + 263 phosphate + 14 L-glutamate + 7 L-methionine + 13 L-alanine + 7 L-glutamine + 263 ADP + 16 L-aspartate + 11 L-glycine + 11 L-arginine + 13 L-asparagine + 10 L-serine + 6 L-isoleucine + 12 L-proline + 12 L-threonine + 4 L-tryptophan + 4 L-tyrosine + 22 L-leucine + 27 L-lysine + 2 L-phenylalanine + 13 L-valine  (cytoplasm)

12514. r_YOR310C_subunit_degradation
   664 H2O + 664 ATP + YOR310C_subunit => 664 H+ + 664 phosphate + 52 L-glutamate + 10 L-methionine + 58 L-alanine + 10 L-glutamine + 664 ADP + 37 L-aspartate + 20 L-glycine + 21 L-arginine + 16 L-asparagine + 44 L-serine + L-cysteine + 6 L-histidine + 30 L-isoleucine + 8 L-proline + 22 L-threonine + 2 L-tryptophan + 14 L-tyrosine + 53 L-leucine + 77 L-lysine + 8 L-phenylalanine + 23 L-valine  (cytoplasm)

12515. r_YPL043W_subunit_degradation
   890 H2O + 890 ATP + YPL043W_subunit => 890 H+ + 890 phosphate + 65 L-glutamate + 17 L-methionine + 50 L-alanine + 16 L-glutamine + 890 ADP + 57 L-aspartate + 38 L-glycine + 50 L-arginine + 39 L-asparagine + 38 L-serine + 6 L-cysteine + 9 L-histidine + 28 L-isoleucine + 24 L-proline + 33 L-threonine + 3 L-tryptophan + 12 L-tyrosine + 41 L-leucine + 88 L-lysine + 24 L-phenylalanine + 48 L-valine  (cytoplasm)

12516. r_YPL093W_subunit_degradation
   841 H2O + 841 ATP + YPL093W_subunit => 841 H+ + 841 phosphate + 51 L-glutamate + 20 L-methionine + 44 L-alanine + 25 L-glutamine + 841 ADP + 47 L-aspartate + 30 L-glycine + 50 L-arginine + 34 L-asparagine + 37 L-serine + 7 L-cysteine + 13 L-histidine + 38 L-isoleucine + 24 L-proline + 26 L-threonine + 3 L-tryptophan + 19 L-tyrosine + 57 L-leucine + 58 L-lysine + 25 L-phenylalanine + 40 L-valine  (cytoplasm)

12517. r_YPL126W_subunit_degradation
   1164 H2O + 1164 ATP + YPL126W_subunit => 1164 H+ + 1164 phosphate + 38 L-glutamate + 15 L-methionine + 27 L-alanine + 45 L-glutamine + 1164 ADP + 58 L-aspartate + 43 L-glycine + 21 L-arginine + 85 L-asparagine + 94 L-serine + 6 L-cysteine + 24 L-histidine + 70 L-isoleucine + 23 L-proline + 59 L-threonine + 12 L-tryptophan + 24 L-tyrosine + 95 L-leucine + 60 L-lysine + 45 L-phenylalanine + 53 L-valine  (cytoplasm)

12518. r_YPL146C_subunit_degradation
   591 H2O + 591 ATP + YPL146C_subunit => 591 H+ + 591 phosphate + 58 L-glutamate + 5 L-methionine + 18 L-alanine + 15 L-glutamine + 591 ADP + 24 L-aspartate + 17 L-glycine + 20 L-arginine + 27 L-asparagine + 40 L-serine + L-cysteine + 12 L-histidine + 27 L-isoleucine + 12 L-proline + 22 L-threonine + 5 L-tryptophan + 9 L-tyrosine + 37 L-leucine + 80 L-lysine + 4 L-phenylalanine + 23 L-valine  (cytoplasm)

12519. r_YPR112C_subunit_degradation
   1153 H2O + 1153 ATP + YPR112C_subunit => 1153 H+ + 1153 phosphate + 93 L-glutamate + 18 L-methionine + 61 L-alanine + 37 L-glutamine + 1153 ADP + 64 L-aspartate + 45 L-glycine + 54 L-arginine + 52 L-asparagine + 61 L-serine + L-cysteine + 15 L-histidine + 38 L-isoleucine + 26 L-proline + 41 L-threonine + 3 L-tryptophan + 14 L-tyrosine + 72 L-leucine + 95 L-lysine + 45 L-phenylalanine + 53 L-valine  (cytoplasm)

12520. r_YPR137W_subunit_degradation
   744 H2O + 744 ATP + YPR137W_subunit => 744 H+ + 744 phosphate + 54 L-glutamate + 6 L-methionine + 32 L-alanine + 18 L-glutamine + 744 ADP + 42 L-aspartate + 38 L-glycine + 34 L-arginine + 27 L-asparagine + 47 L-serine + 6 L-cysteine + 8 L-histidine + 35 L-isoleucine + 19 L-proline + 29 L-threonine + 8 L-tryptophan + 18 L-tyrosine + 47 L-leucine + 51 L-lysine + 24 L-phenylalanine + 31 L-valine  (cytoplasm)

12521. r_YPR143W_subunit_degradation
   325 H2O + 325 ATP + YPR143W_subunit => 325 H+ + 325 phosphate + 36 L-glutamate + 4 L-methionine + 21 L-alanine + 6 L-glutamine + 325 ADP + 22 L-aspartate + 10 L-glycine + 12 L-arginine + 14 L-asparagine + 23 L-serine + 3 L-histidine + 13 L-isoleucine + 4 L-proline + 9 L-threonine + 2 L-tyrosine + 17 L-leucine + 41 L-lysine + 5 L-phenylalanine + 9 L-valine  (cytoplasm)

12522. r_YPR144C_subunit_degradation
   717 H2O + 717 ATP + YPR144C_subunit => 717 H+ + 717 phosphate + 39 L-glutamate + 13 L-methionine + 33 L-alanine + 19 L-glutamine + 717 ADP + 29 L-aspartate + 13 L-glycine + 15 L-arginine + 36 L-asparagine + 46 L-serine + 3 L-cysteine + 15 L-histidine + 34 L-isoleucine + 27 L-proline + 24 L-threonine + 7 L-tryptophan + 20 L-tyrosine + 75 L-leucine + 41 L-lysine + 37 L-phenylalanine + 27 L-valine  (cytoplasm)

12523. dummyER_DSB_PDI_BIP_NEFS_complex Formation of folding complex with Kar2ATP and disulfide bond formation
   dummyER => dummyER_Kar2ATPcplx  (endoplasmic reticulum)

12524. dummyER_DSB_GPI_removal of the unsaturated acyl chain at the sn-2 position of diacylglycerol to form lyso-GPI_Per1p
   0.0196886 H2O + dummyER_DSB_GPI_G2 => 0.0196886 oleate + dummyER_DSB_GPI_G3  (endoplasmic reticulum)

12525. dummyER_DSB_GPI_C26 saturated acyl chain is transferred to the sn-2 position_Gup1p
   0.0196886 hexacosanoyl-CoA + dummyER_DSB_GPI_G3 => 0.0196886 H+ + 0.0196886 CoA + dummyER_DSB_GPI_G4  (endoplasmic reticulum)

12526. dummyER_degradation_misfolding_c
   dummyER_misfolding => dummyER_subunit  (cytoplasm)

12527. dummyER DSB GPI G6 OG M1 M8 GLNG Golgi N linked glycosylation I sec ManI complex
   0.586659 H2O + dummyER_DSB_GPI_G6_OG_M1_M8 => 0.586659 D-mannose + dummyER_DSB_GPI_G6_OG_M1_M8_M5  (Golgi)

12528. dummyER DSB GPI G6 OG M1 M8 GLNG Golgi N linked glycosylation II sec ManII complex
   0.195553 H2O + dummyER_DSB_GPI_G6_OG_M1_M8_M5 => 0.195553 D-mannose + dummyER_DSB_GPI_G6_OG_M1_M8_M3  (Golgi)

12529. dummyER DSB GPI G6 OG M1 M8 GLNG Golgi N linked glycosylation III sec GnTI complex
   0.195553 UDP-N-acetyl-alpha-D-glucosamine + dummyER_DSB_GPI_G6_OG_M1_M8_M3 => 0.195553 H+ + 0.195553 UDP + dummyER_DSB_GPI_G6_OG_M1_M8_GNG_M3GNA3  (Golgi)

12530. dummyER DSB GPI G6 OG M1 M8 GLNG Golgi N linked glycosylation II sec GnTII complex
   0.195553 UDP-N-acetyl-alpha-D-glucosamine + dummyER_DSB_GPI_G6_OG_M1_M8_GNG_M3GNA3 => 0.195553 H+ + 0.195553 UDP + dummyER_DSB_GPI_G6_OG_M1_M8_GNG_M3GNA4  (Golgi)

12531. dummyER DSB GPI G6 OG M1 M8 GLNG Golgi N linked glycosylation II sec GalT complex
   0.391106 UDP-D-galactose + dummyER_DSB_GPI_G6_OG_M1_M8_GNG_M3GNA4 => 0.391106 UDP + dummyER_DSB_GPI_G6_OG_M1_M8_GNG_M3GNA4G2  (Golgi)

12532. dummyER DSB GPI G6 OG M1 M8 GLNG Golgi N linked glycosylation II sec SiaT complex
   0.391106 CMP-N-acetylneuraminate + dummyER_DSB_GPI_G6_OG_M1_M8_GNG_M3GNA4G2 => 0.391106 CMP + dummyER_DSB_GPI_G6_OG_M1_M8_GNG_M3GNA4G2S2  (Golgi)

12533. dummyER DSB GPI G6 OG M1 M8 GNG M3GNA4G2S2 GLOG Golgi O linked manosylation I sec Kre2p ktr1p ktr3p complex
   0.269376 GDP-alpha-D-mannose + dummyER_DSB_GPI_G6_OG_M1_M8_GNG_M3GNA4G2S2 => 0.269376 GDP + dummyER_DSB_GPI_G6_OG_M1_M8_GNG_M3GNA4G2S2_GOG_G1  (Golgi)

12534. dummyER DSB GPI G6 OG M1 M8 GNG M3GNA4G2S2 GLOG Golgi O linked manosylation II sec Mnn1p complex
   0.179584 GDP-alpha-D-mannose + dummyER_DSB_GPI_G6_OG_M1_M8_GNG_M3GNA4G2S2_GOG_G1 => 0.179584 GDP + dummyER_DSB_GPI_G6_OG_M1_M8_GNG_M3GNA4G2S2_GOG_G2  (Golgi)

12535. dummyER_DSB_GPI_G6_OG_M1_M8_GNG_M3GNA4G2S2_GOG_G2 Mature
   dummyER_DSB_GPI_G6_OG_M1_M8_GNG_M3GNA4G2S2_GOG_G2 => dummyER_DSB_GPI_G6_OG_M1_M8_GNG_M3GNA4G2S2_GOG_G2_mature  (Golgi)

12536. 4PP-IP5 depyrophosphorylation to IP6
   H2O + 4-diphospho-1D-myo-inositol pentakisphosphate => 2 H+ + phosphate + myo-inositol hexakisphosphate  (cytoplasm)
   Genes: VIP1

12537. 4PP-IP5 depyrophosphorylation to IP6
   2 H+ + phosphate + myo-inositol hexakisphosphate => H2O + 4-diphospho-1D-myo-inositol pentakisphosphate  (cytoplasm)
   Genes: VIP1

12538. 4PP-IP5 depyrophosphorylation to IP6
   H2O + 4-diphospho-1D-myo-inositol pentakisphosphate => 2 H+ + phosphate + myo-inositol hexakisphosphate  (cytoplasm)
   Genes: DDP1

12539. 4PP-IP5 depyrophosphorylation to IP6
   2 H+ + phosphate + myo-inositol hexakisphosphate => H2O + 4-diphospho-1D-myo-inositol pentakisphosphate  (cytoplasm)
   Genes: DDP1

12540. 4PP-IP5 pyrophosphorylation to 4,5-PP2-IP4
   2 H+ + 4-diphospho-1D-myo-inositol pentakisphosphate + ATP => H2O + 4,5-bis(diphospho)-1D-myo-inositol tetrakisphosphate + ADP  (cytoplasm)
   Genes: KCS1

12541. 5PP-IP5 pyrophosphorylation to 4,5-PP2-IP4
   H2O + 4,5-bis(diphospho)-1D-myo-inositol tetrakisphosphate => 2 H+ + phosphate + 5-diphospho-1D-myo-inositol pentakisphosphate  (cytoplasm)
   Genes: VIP1

12542. 5-diphosphoinositol-1,2,3,4,6-pentakisphosphate diphosphohydrolase
   H2O + 5-diphospho-1D-myo-inositol pentakisphosphate => 2 H+ + phosphate + myo-inositol hexakisphosphate  (cytoplasm)
   Genes: DDP1

12543. 5-diphosphoinositol-1,2,3,4,6-pentakisphosphate synthase
   H+ + myo-inositol hexakisphosphate + ATP => ADP + 5-diphospho-1D-myo-inositol pentakisphosphate  (cytoplasm)
   Genes: KCS1

12544. 5PP-IP5 pyrophosphorylation to 4,5-PP2-IP4
   2 H+ + phosphate + 5-diphospho-1D-myo-inositol pentakisphosphate => H2O + 4,5-bis(diphospho)-1D-myo-inositol tetrakisphosphate  (cytoplasm)
   Genes: VIP1

12545. 5PP-IP5 pyrophosphorylation to 5,6-PP2-IP4
   2 H+ + phosphate + 5-diphospho-1D-myo-inositol pentakisphosphate => H2O + 5,6-bis(diphospho)-1D-myo-inositol tetrakisphosphate  (cytoplasm)
   Genes: VIP1

12546. 5PP-IP5 pyrophosphorylation to 5,6-PP2-IP4
   H2O + 5,6-bis(diphospho)-1D-myo-inositol tetrakisphosphate => 2 H+ + phosphate + 5-diphospho-1D-myo-inositol pentakisphosphate  (cytoplasm)
   Genes: VIP1

12547. diphosphoinositol-1,3,4,6-tetrakisphosphate diphosphohydrolase
   3 H2O + 5,6-bis(diphospho)-1D-myo-inositol tetrakisphosphate => 6 H+ + 3 phosphate + myo-inositol 1,3,4,5,6-pentakisphosphate  (cytoplasm)
   Genes: DDP1

12548. diphosphoinositol-1,3,4,6-tetrakisphosphate synthase
   5 H+ + 2 phosphate + ATP + myo-inositol 1,3,4,5,6-pentakisphosphate => 2 H2O + ADP + 5,6-bis(diphospho)-1D-myo-inositol tetrakisphosphate  (cytoplasm)
   Genes: KCS1

12549. 6PP-IP5 depyrophosphorylation to IP6
   2 H+ + phosphate + myo-inositol hexakisphosphate => H2O + 6-diphospho-1D-myo-inositol pentakisphosphate  (cytoplasm)
   Genes: VIP1

12550. 6PP-IP5 depyrophosphorylation to IP6
   H2O + 6-diphospho-1D-myo-inositol pentakisphosphate => 2 H+ + phosphate + myo-inositol hexakisphosphate  (cytoplasm)
   Genes: VIP1

12551. 6PP-IP5 depyrophosphorylation to IP6
   2 H+ + phosphate + myo-inositol hexakisphosphate => H2O + 6-diphospho-1D-myo-inositol pentakisphosphate  (cytoplasm)
   Genes: DDP1

12552. 6PP-IP5 depyrophosphorylation to IP6
   H2O + 6-diphospho-1D-myo-inositol pentakisphosphate => 2 H+ + phosphate + myo-inositol hexakisphosphate  (cytoplasm)
   Genes: DDP1

12553. 6PP-IP5 pyrophosphorylation to 5,6-PP2-IP4
   2 H+ + ATP + 6-diphospho-1D-myo-inositol pentakisphosphate => H2O + ADP + 5,6-bis(diphospho)-1D-myo-inositol tetrakisphosphate  (cytoplasm)
   Genes: KCS1

12554. cis-prenyltransferase step 01
   farnesyl diphosphate + isopentenyl diphosphate => diphosphate + geranylgeranyl diphosphate  (lipid particle)
   Genes: RER2

12555. cis-prenyltransferase step 02
   geranylgeranyl diphosphate + isopentenyl diphosphate => diphosphate + pentaprenyl diphosphate  (lipid particle)
   Genes: RER2

12556. cis-prenyltransferase step 03
   isopentenyl diphosphate + pentaprenyl diphosphate => diphosphate + hexaprenyl diphosphate  (lipid particle)
   Genes: RER2

12557. cis-prenyltransferase step 04
   isopentenyl diphosphate + hexaprenyl diphosphate => diphosphate + heptaprenyl diphosphate  (lipid particle)
   Genes: RER2

12558. cis-prenyltransferase step 05
   isopentenyl diphosphate + heptaprenyl diphosphate => diphosphate + octaprenyl diphosphate  (lipid particle)
   Genes: RER2

12559. cis-prenyltransferase step 06
   isopentenyl diphosphate + octaprenyl diphosphate => diphosphate + nonaprenyl diphosphate  (lipid particle)
   Genes: RER2

12560. cis-prenyltransferase step 07
   isopentenyl diphosphate + nonaprenyl diphosphate => diphosphate + decaprenyl diphosphate  (lipid particle)
   Genes: RER2

12561. cis-prenyltransferase step 08
   isopentenyl diphosphate + decaprenyl diphosphate => diphosphate + undecaprenyl diphosphate  (lipid particle)
   Genes: RER2

12562. cis-prenyltransferase step 09
   isopentenyl diphosphate + undecaprenyl diphosphate => diphosphate + dodecaprenyl diphosphate  (lipid particle)
   Genes: RER2

12563. cis-prenyltransferase step 10
   isopentenyl diphosphate + dodecaprenyl diphosphate => diphosphate + tridecaprenyl diphosphate  (lipid particle)
   Genes: RER2

12564. cis-prenyltransferase step 11
   isopentenyl diphosphate + tridecaprenyl diphosphate => diphosphate + tetradecaprenyl diphosphate  (lipid particle)
   Genes: RER2

12565. cis-prenyltransferase step 12
   isopentenyl diphosphate + tetradecaprenyl diphosphate => diphosphate + pentadecaprenyl diphosphate  (lipid particle)
   Genes: RER2

12566. cis-prenyltransferase step 13
   isopentenyl diphosphate + pentadecaprenyl diphosphate => diphosphate + hexadecaprenyl diphosphate  (lipid particle)
   Genes: RER2

12567. cis-prenyltransferase step 14
   isopentenyl diphosphate + hexadecaprenyl diphosphate => diphosphate + heptadecaprenyl diphosphate  (lipid particle)
   Genes: RER2

12568. cis-prenyltransferase step 14
   diphosphate + heptadecaprenyl diphosphate => isopentenyl diphosphate + hexadecaprenyl diphosphate  (lipid particle)
   Genes: RER2

12569. cis-prenyltransferase step 14
   isopentenyl diphosphate + hexadecaprenyl diphosphate => diphosphate + heptadecaprenyl diphosphate  (lipid particle)
   Genes: SRT1

12570. cis-prenyltransferase step 14
   diphosphate + heptadecaprenyl diphosphate => isopentenyl diphosphate + hexadecaprenyl diphosphate  (lipid particle)
   Genes: SRT1

12571. cis-prenyltransferase step 01
   farnesyl diphosphate + isopentenyl diphosphate => diphosphate + geranylgeranyl diphosphate  (lipid particle)
   Genes: SRT1

12572. cis-prenyltransferase step 02
   geranylgeranyl diphosphate + isopentenyl diphosphate => diphosphate + pentaprenyl diphosphate  (lipid particle)
   Genes: SRT1

12573. cis-prenyltransferase step 03
   isopentenyl diphosphate + pentaprenyl diphosphate => diphosphate + hexaprenyl diphosphate  (lipid particle)
   Genes: SRT1

12574. cis-prenyltransferase step 04
   isopentenyl diphosphate + hexaprenyl diphosphate => diphosphate + heptaprenyl diphosphate  (lipid particle)
   Genes: SRT1

12575. cis-prenyltransferase step 05
   isopentenyl diphosphate + heptaprenyl diphosphate => diphosphate + octaprenyl diphosphate  (lipid particle)
   Genes: SRT1

12576. cis-prenyltransferase step 06
   isopentenyl diphosphate + octaprenyl diphosphate => diphosphate + nonaprenyl diphosphate  (lipid particle)
   Genes: SRT1

12577. cis-prenyltransferase step 07
   isopentenyl diphosphate + nonaprenyl diphosphate => diphosphate + decaprenyl diphosphate  (lipid particle)
   Genes: SRT1

12578. cis-prenyltransferase step 08
   isopentenyl diphosphate + decaprenyl diphosphate => diphosphate + undecaprenyl diphosphate  (lipid particle)
   Genes: SRT1

12579. cis-prenyltransferase step 09
   isopentenyl diphosphate + undecaprenyl diphosphate => diphosphate + dodecaprenyl diphosphate  (lipid particle)
   Genes: SRT1

12580. cis-prenyltransferase step 10
   isopentenyl diphosphate + dodecaprenyl diphosphate => diphosphate + tridecaprenyl diphosphate  (lipid particle)
   Genes: SRT1

12581. cis-prenyltransferase step 11
   isopentenyl diphosphate + tridecaprenyl diphosphate => diphosphate + tetradecaprenyl diphosphate  (lipid particle)
   Genes: SRT1

12582. cis-prenyltransferase step 12
   isopentenyl diphosphate + tetradecaprenyl diphosphate => diphosphate + pentadecaprenyl diphosphate  (lipid particle)
   Genes: SRT1

12583. cis-prenyltransferase step 13
   isopentenyl diphosphate + pentadecaprenyl diphosphate => diphosphate + hexadecaprenyl diphosphate  (lipid particle)
   Genes: SRT1

12584. cis-prenyltransferase step 15
   isopentenyl diphosphate + heptadecaprenyl diphosphate => diphosphate + octadecaprenyl diphosphate  (lipid particle)
   Genes: RER2

12585. cis-prenyltransferase step 15
   diphosphate + octadecaprenyl diphosphate => isopentenyl diphosphate + heptadecaprenyl diphosphate  (lipid particle)
   Genes: RER2

12586. cis-prenyltransferase step 15
   isopentenyl diphosphate + heptadecaprenyl diphosphate => diphosphate + octadecaprenyl diphosphate  (lipid particle)
   Genes: SRT1

12587. cis-prenyltransferase step 15
   diphosphate + octadecaprenyl diphosphate => isopentenyl diphosphate + heptadecaprenyl diphosphate  (lipid particle)
   Genes: SRT1

12588. cis-prenyltransferase step 16
   isopentenyl diphosphate + octadecaprenyl diphosphate => diphosphate + nonadecaprenyl diphosphate  (lipid particle)
   Genes: RER2

12589. cis-prenyltransferase step 17
   isopentenyl diphosphate + nonadecaprenyl diphosphate => diphosphate + icosaprenyl diphosphate  (lipid particle)
   Genes: RER2

12590. cis-prenyltransferase step 18
   isopentenyl diphosphate + icosaprenyl diphosphate => diphosphate + henicosaprenyl diphosphate  (lipid particle)
   Genes: RER2

12591. cis-prenyltransferase step 19
   isopentenyl diphosphate + henicosaprenyl diphosphate => diphosphate + docosaprenyl diphosphate  (lipid particle)
   Genes: RER2

12592. cis-prenyltransferase step 19
   isopentenyl diphosphate + henicosaprenyl diphosphate => diphosphate + docosaprenyl diphosphate  (lipid particle)
   Genes: SRT1

12593. cis-prenyltransferase step 18
   isopentenyl diphosphate + icosaprenyl diphosphate => diphosphate + henicosaprenyl diphosphate  (lipid particle)
   Genes: SRT1

12594. cis-prenyltransferase step 17
   isopentenyl diphosphate + nonadecaprenyl diphosphate => diphosphate + icosaprenyl diphosphate  (lipid particle)
   Genes: SRT1

12595. cis-prenyltransferase step 16
   isopentenyl diphosphate + octadecaprenyl diphosphate => diphosphate + nonadecaprenyl diphosphate  (lipid particle)
   Genes: SRT1

12596. glycerol-3-phosphate dehydrogenase (fad)
   FAD + glycerol 3-phosphate => FADH2 + dihydroxyacetone phosphate  (mitochondrion)
   Genes: GUT2

12597. glycerol-3-phosphate dehydrogenase (NAD)
   H+ + NADH + dihydroxyacetone phosphate => NAD + glycerol 3-phosphate  (mitochondrion)
   Genes: GPD2

12598. hydrogen peroxide reductase (thioredoxin)
   hydrogen peroxide + TRX1 => 2 H2O + TRX1 disulphide  (mitochondrion)
   Genes: PRX1 and TRX3

12599. thioredoxin reductase (NADPH)
   H+ + NADPH + TRX1 disulphide => NADP(+) + TRX1  (mitochondrion)
   Genes: TRX3 and TRR2

12600. thioredoxin reductase (NADPH)
   H+ + NADPH + TRX1 disulphide => NADP(+) + TRX1  (mitochondrion)
   Genes: TRX3 and GLR1

12601. isocitrate dehydrogenase (NADP+), peroxisomal
   isocitrate + NADP(+) => 2-oxoglutarate + CO2 + NADPH  (peroxisome)
   Genes: IDP3

12602. itaconate-CoA ligase (ADP-forming)
   ATP + CoA + itaconate => phosphate + ADP + itaconyl-CoA  (mitochondrion)
   Genes: LSC2 and LSC1

12603. itaconate-CoA ligase (ADP-forming)
   phosphate + ADP + itaconyl-CoA => ATP + CoA + itaconate  (mitochondrion)
   Genes: LSC2 and LSC1

12604. L-1-pyrroline-3-hydroxy-5-carboxylate dehydrogenase
   2 H2O + NAD + 1-pyrroline-3-hydroxy-5-carboxylic acid => H+ + NADH + erythro-4-hydroxy-L-glutamic acid  (mitochondrion)
   Genes: PUT2

12605. L-1-pyrroline-3-hydroxy-5-carboxylate dehydrogenase
   H+ + NADH + erythro-4-hydroxy-L-glutamic acid => 2 H2O + NAD + 1-pyrroline-3-hydroxy-5-carboxylic acid  (mitochondrion)
   Genes: PUT2

12606. L-1-pyrroline-3-hydroxy-5-carboxylate spontaneous conversion to L-4-hydroxyglutamate semialdehyde
   H+ + H2O + 1-pyrroline-3-hydroxy-5-carboxylic acid => L-4-hydroxyglutamic semialdehyde  (mitochondrion)

12607. L-4-hydroxyglutamate semialdehyde dehydrogenase
   H2O + NAD + L-4-hydroxyglutamic semialdehyde => 2 H+ + NADH + erythro-4-hydroxy-L-glutamic acid  (mitochondrion)
   Genes: PUT2

12608. L-4-hydroxyglutamate semialdehyde dehydrogenase
   2 H+ + NADH + erythro-4-hydroxy-L-glutamic acid => H2O + NAD + L-4-hydroxyglutamic semialdehyde  (mitochondrion)
   Genes: PUT2

12609. leukotriene A4 hydrolase
   H2O + leukotriene A4 => (5S,6S)-di-HETE  (cytoplasm)
   Genes: LAP2

12610. leukotriene A4 hydrolase
   (5S,6S)-di-HETE => H2O + leukotriene A4  (cytoplasm)
   Genes: LAP2

12611. leukotriene A4 hydrolase
   H2O + leukotriene A4 => Delta(6)-trans,Delta(8)-cis-leukotriene B4  (cytoplasm)
   Genes: LAP2

12612. leukotriene A4 hydrolase
   Delta(6)-trans,Delta(8)-cis-leukotriene B4 => H2O + leukotriene A4  (cytoplasm)
   Genes: LAP2

12613. leukotriene A4 hydrolase
   H2O + leukotriene A4 => leukotriene B4  (cytoplasm)
   Genes: LAP2

12614. leukotriene A4 hydrolase
   leukotriene B4 => H2O + leukotriene A4  (cytoplasm)
   Genes: LAP2

12615. leukotriene A4 hydrolase
   H2O + leukotriene A4 => (5S,6S)-di-HETE  (nucleus)
   Genes: LAP2

12616. leukotriene A4 hydrolase
   (5S,6S)-di-HETE => H2O + leukotriene A4  (nucleus)
   Genes: LAP2

12617. leukotriene A4 hydrolase
   H2O + leukotriene A4 => Delta(6)-trans,Delta(8)-cis-leukotriene B4  (nucleus)
   Genes: LAP2

12618. leukotriene A4 hydrolase
   Delta(6)-trans,Delta(8)-cis-leukotriene B4 => H2O + leukotriene A4  (nucleus)
   Genes: LAP2

12619. leukotriene A4 hydrolase
   H2O + leukotriene A4 => leukotriene B4  (nucleus)
   Genes: LAP2

12620. leukotriene A4 hydrolase
   leukotriene B4 => H2O + leukotriene A4  (nucleus)
   Genes: LAP2

12621. NAD synthase
   ATP + H2O + deamido-NAD(+) + L-glutamine => AMP + diphosphate + H+ + NAD + L-glutamate  (nucleus)
   Genes: QNS1

12622. NAD synthase
   AMP + diphosphate + H+ + NAD + L-glutamate => ATP + H2O + deamido-NAD(+) + L-glutamine  (nucleus)
   Genes: QNS1

12623. guanosine phosphorylase
   phosphate + guanosine => alpha-D-ribose 1-phosphate(2-) + guanine  (mitochondrion)
   Genes: PNP1

12624. guanosine phosphorylase
   alpha-D-ribose 1-phosphate(2-) + guanine => phosphate + guanosine  (mitochondrion)
   Genes: PNP1